One subsystem of AGORA2 Acinetobacter baumannii NIPH 60, a genome-scale metabolic model of Acinetobacter baumannii NIPH 60, version 2.01: 3 reactions and 1 gene.

1. Myo-Inositol 1-Phosphatase, EC 3.1.3.25
   H2O + 1D-myo-inositol 1-phosphate(2-) -> myo-inositol + phosphate  (cytosol)
   Genes: F961_RS06910

2. Myo-Inositol 3-Phosphatase, EC 3.1.3.25
   H2O + 1D-myo-inositol 3-phosphate(2-) -> myo-inositol + phosphate  (cytosol)
   Genes: F961_RS06910

3. Myo-Inositol 4-Phosphatase, EC 3.1.3.25
   H2O + 1D-myo-inositol 4-phosphate(2-) -> myo-inositol + phosphate  (cytosol)
   Genes: F961_RS06910

Subsystem: Inositol phosphate metabolism